# Cardiolipin Biosynthesis CL(a-13:0/a-13:0/i-15:0/a-21:0)[rac] (SMP0541644)

Organism: Bos taurus
Category: Metabolite Pathway / Metabolic
Propagated by homology from SMP0356322

## Summary
Cardiolipin (CL) is an important component of the inner mitochondrial membrane where it constitutes about 20% of the total lipid composition. It is essential for the optimal function of numerous enzymes that are involved in mitochondrial energy metabolism (Wikipedia). Cardiolipin biosynthesis occurs mainly in the mitochondria, but there also exists an alternative synthesis route for CDP-diacylglycerol that takes place in the endoplasmic reticulum. This second route may supplement this pathway. All membrane-localized enzymes are coloured dark green in the image. First, dihydroxyacetone phosphate (or glycerone phosphate) from glycolysis is used by the cytosolic enzyme glycerol-3-phosphate dehydrogenase [NAD(+)] to synthesize sn-glycerol 3-phosphate. Second, the mitochondrial outer membrane enzyme glycerol-3-phosphate acyltransferase esterifies an acyl-group to the sn-1 position of sn-glycerol 3-phosphate to form 1-acyl-sn-glycerol 3-phosphate (lysophosphatidic acid or LPA). Third, the enzyme 1-acyl-sn-glycerol-3-phosphate acyltransferase converts LPA into phosphatidic acid (PA or 1,2-diacyl-sn-glycerol 3-phosphate) by esterifying an acyl-group to the sn-2 position of the glycerol backbone. PA is then transferred to the inner mitochondrial membrane to continue cardiolipin synthesis. Fourth, magnesium-dependent phosphatidate cytidylyltransferase catalyzes the conversion of PA into CDP-diacylglycerol. Fifth, CDP-diacylglycerol--glycerol-3-phosphate 3-phosphatidyltransferase synthesizes phosphatidylglycerophosphate (PGP). Sixth, phosphatidylglycerophosphatase and protein-tyrosine phosphatase dephosphorylates PGP to form phosphatidylglycerol (PG). Last, cardiolipin synthase catalyzes the synthesis of cardiolipin by transferring a phosphatidyl group from a second CDP-diacylglycerol to PG. It requires a divalent metal cation cofactor.

## Proteins
Glycerol-3-phosphate dehydrogenase [NAD(+)], cytoplasmic (GPD1, Q5EA88); Glycerol-3-phosphate dehydrogenase [NAD(+)], cytoplasmic (GPD1, Q2HJE6); Phosphatidate cytidylyltransferase 2 (CDS2, A0JNC1); CDP-diacylglycerol--glycerol-3-phosphate 3-phosphatidyltransferase, mitochondrial (PGS1, Q2KJ28); Glycerol-3-phosphate acyltransferase; 1-Acyl-sn-glycerol-3-phosphate acyltransferase epsilon; Phosphatidylglycerophosphatase and protein-tyrosine phosphatase 1; Cardiolipin synthase

## Genes in the diagram
GPAM, AGPAT4, PTPMT1, CRLS1

## Metabolites
Anteisotridecanoyl-CoA; CDP-DG(a-13:0/a-13:0); CDP-DG(i-15:0/a-21:0); Coenzyme A; Cytidine monophosphate; Cytidine triphosphate; Dihydroxyacetone phosphate; Glycerol 3-phosphate; Hydrogen Ion; LysoPA(a-13:0/0:0); NAD; NADH; PA(a-13:0/a-13:0); PG(16:0/16:0); PGP(a-13:0/a-13:0); Phosphate; Pyrophosphate; Water

## Reactions among these elements
1. Dihydroxyacetone phosphate + NADH => Glycerol 3-phosphate + NAD; catalysed by Glycerol-3-phosphate dehydrogenase [NAD(+)], cytoplasmic (GPD1)
2. Anteisotridecanoyl-CoA + Glycerol 3-phosphate => Coenzyme A + LysoPA(a-13:0/0:0); catalysed by Glycerol-3-phosphate acyltransferase
3. LysoPA(a-13:0/0:0) + Anteisotridecanoyl-CoA => PA(a-13:0/a-13:0) + Coenzyme A; catalysed by 1-Acyl-sn-glycerol-3-phosphate acyltransferase epsilon
4. Cytidine triphosphate + PA(a-13:0/a-13:0) => Pyrophosphate + CDP-DG(a-13:0/a-13:0); catalysed by Phosphatidate cytidylyltransferase 2
5. CDP-DG(a-13:0/a-13:0) + Glycerol 3-phosphate => PGP(a-13:0/a-13:0) + Cytidine monophosphate; catalysed by CDP-diacylglycerol--glycerol-3-phosphate 3-phosphatidyltransferase, mitochondrial

## References
PMID 16305752, PMID 16276094, PMID 19393038